Cardiolipin Biosynthesis CL(i-13:0/15:0/i-17:0/i-24:0) (SMP0312024)

Organism: Mus musculus
Category: Metabolite Pathway / Metabolic

Reactions among these elements:
1. Dihydroxyacetone phosphate + NADH => Glycerol 3-phosphate + NAD; catalyst: Glycerol-3-phosphate dehydrogenase [NAD(+)], cytoplasmic (Gpd1)
2. Isotridecanoyl-CoA + Glycerol 3-phosphate => Coenzyme A + LysoPA(i-13:0/0:0); catalyst: Glycerol-3-phosphate acyltransferase

Proteins:
Glycerol-3-phosphate dehydrogenase [NAD(+)], cytoplasmic (Gpd1, P13707); Glycerol-3-phosphate dehydrogenase [NAD(+)], cytoplasmic (Gpd1, Q5DTS5); 1-Acyl-sn-glycerol-3-phosphate acyltransferase epsilon (Agpat5, Q9D1E8); 1-acyl-sn-glycerol-3-phosphate acyltransferase epsilon (Agpat5, Q8CGN6); Phosphatidate cytidylyltransferase 2 (Cds2, Q99L43); Phosphatidate cytidylyltransferase 2 (Cds2, Q6NSU1); CDP-diacylglycerol--glycerol-3-phosphate 3-phosphatidyltransferase, mitochondrial (Pgs1, Q8BHF7); CDP-diacylglycerol--glycerol-3-phosphate 3-phosphatidyltransferase, mitochondrial (Pgs1, Q8R4R7); Phosphatidylglycerophosphatase and protein-tyrosine phosphatase 1 (Ptpmt1, Q66GT5); Phosphatidylglycerophosphatase and protein-tyrosine phosphatase 1 (Ptpmt1, Q9D622); Glycerol-3-phosphate acyltransferase; Cardiolipin synthase

Genes in the diagram:
Gpam, Crls1

Metabolites:
CDP-DG(i-17:0/i-24:0); Coenzyme A; Cytidine monophosphate; Cytidine triphosphate; Dihydroxyacetone phosphate; Glycerol 3-phosphate; Hydrogen Ion; Isotridecanoyl-CoA; LysoPA(i-13:0/0:0); NAD; NADH; Pentadecanoyl-CoA; PG(16:0/16:0); Phosphate; Pyrophosphate; Water

Summary:
Cardiolipin (CL) is an important component of the inner mitochondrial membrane where it constitutes about 20% of the total lipid composition. It is essential for the optimal function of numerous enzymes that are involved in mitochondrial energy metabolism (Wikipedia). Cardiolipin biosynthesis occurs mainly in the mitochondria, but there also exists an alternative synthesis route for CDP-diacylglycerol that takes place in the endoplasmic reticulum. This second route may supplement this pathway. All membrane-localized enzymes are coloured dark green in the image. First, dihydroxyacetone phosphate (or glycerone phosphate) from glycolysis is used by the cytosolic enzyme glycerol-3-phosphate dehydrogenase [NAD(+)] to synthesize sn-glycerol 3-phosphate. Second, the mitochondrial outer membrane enzyme glycerol-3-phosphate acyltransferase esterifies an acyl-group to the sn-1 position of sn-glycerol 3-phosphate to form 1-acyl-sn-glycerol 3-phosphate (lysophosphatidic acid or LPA). Third, the enzyme 1-acyl-sn-glycerol-3-phosphate acyltransferase converts LPA into phosphatidic acid (PA or 1,2-diacyl-sn-glycerol 3-phosphate) by esterifying an acyl-group to the sn-2 position of the glycerol backbone. PA is then transferred to the inner mitochondrial membrane to continue cardiolipin synthesis. Fourth, magnesium-dependent phosphatidate cytidylyltransferase catalyzes the conversion of PA into CDP-diacylglycerol. Fifth, CDP-diacylglycerol--glycerol-3-phosphate 3-phosphatidyltransferase synthesizes phosphatidylglycerophosphate (PGP). Sixth, phosphatidylglycerophosphatase and protein-tyrosine phosphatase dephosphorylates PGP to form phosphatidylglycerol (PG). Last, cardiolipin synthase catalyzes the synthesis of cardiolipin by transferring a phosphatidyl group from a second CDP-diacylglycerol to PG. It requires a divalent metal cation cofactor.

References:
PMID 3027100, PMID 3755721, PMID 3015943, PMID 1721057, PMID 16682971, PMID 16141072